KBase model GCF_000237085.1: Cofactor and Prosthetic Group Biosynthesis
Organism: Acetivibrio clariflavus DSM 19732
7 reactions and 10 genes.
The model file names no subsystems; reactions are grouped by the subsystem or pathway that their identifiers have in BiGG, VMH, KEGG or MetaCyc, so a group may be only a fragment of its pathway.

reaction | equation | compartment | EC | gene rule | PMID
rxn08180_c0: Biotin synthase | S-Adenosyl-L-methionine + S + Dethiobiotin => L-Methionine + H+ + BIOT + 5'-Deoxyadenosine | cytosol | 2.8.1.6 | CLOCL_RS03665 | -
rxn05293_c0: 2C-methyl-D-erythritol 2,4 cyclodiphosphate dehydratase | NADH + H+ + 2-C-methyl-D-erythritol2-4-cyclodiphosphate => H2O + NAD + 1-Hydroxy-2-methyl-2-butenyl 4-diphosphate | cytosol | - | CLOCL_RS11980 | -
rxn10094_c0: S-adenosylmethione:2-demethylmenaquinone methyltransferase | S-Adenosyl-L-methionine + 2-Demethylmenaquinone 8 => S-Adenosyl-homocysteine + H+ + Menaquinone 8 | cytosol | - | CLOCL_RS00705 and CLOCL_RS01120 | -
rxn04046_c0: Cobalt-precorrin-2 C(20)-methyltransferase | S-Adenosyl-L-methionine + 2 H+ + Cobalt-precorrin 2 <=> S-Adenosyl-homocysteine + Cobalt-precorrin 3 | cytosol | 2.1.1.151 | CLOCL_RS17610 | -
rxn09310_c0: thiazole phosphate synthesis | ATP + L-Tyrosine + L-Cysteine + 1-deoxy-D-xylulose5-phosphate => H2O + CO2 + PPi + AMP + L-Alanine + 2 H+ + 4-Methyl-5--2-phosphoethyl-thiazole + 4-Hydroxy-benzylalcohol | cytosol | - | CLOCL_RS12420 and CLOCL_RS12430 and CLOCL_RS07720 and CLOCL_RS07055 and CLOCL_RS08970 | -
rxn09180_c0: protoporphyrinogen oxidase (anaerobic) | 3 Succinate + Protoporphyrin => 3 Fumarate + ProtoporphyrinogenIX | cytosol | 1.3.3.4 | - | -
rxn08131_c0: 4-amino-2-methyl-5-phosphomethylpyrimidine synthetase | H2O + NAD + AIR => NADH + 2 Formate + 4 H+ + 4-Amino-5-phosphomethyl-2-methylpyrimidine | cytosol | - | - | -